# Cardiolipin Biosynthesis CL(i-15:0/18:0/a-25:0/a-25:0) (SMP0698630)

Organism: Rattus norvegicus
Category: Metabolite Pathway / Metabolic
Propagated by homology from SMP0240434

## Description
Cardiolipin (CL) is an important component of the inner mitochondrial membrane where it constitutes about 20% of the total lipid composition. It is essential for the optimal function of numerous enzymes that are involved in mitochondrial energy metabolism (Wikipedia). Cardiolipin biosynthesis occurs mainly in the mitochondria, but there also exists an alternative synthesis route for CDP-diacylglycerol that takes place in the endoplasmic reticulum. This second route may supplement this pathway. All membrane-localized enzymes are coloured dark green in the image. First, dihydroxyacetone phosphate (or glycerone phosphate) from glycolysis is used by the cytosolic enzyme glycerol-3-phosphate dehydrogenase [NAD(+)] to synthesize sn-glycerol 3-phosphate. Second, the mitochondrial outer membrane enzyme glycerol-3-phosphate acyltransferase esterifies an acyl-group to the sn-1 position of sn-glycerol 3-phosphate to form 1-acyl-sn-glycerol 3-phosphate (lysophosphatidic acid or LPA). Third, the enzyme 1-acyl-sn-glycerol-3-phosphate acyltransferase converts LPA into phosphatidic acid (PA or 1,2-diacyl-sn-glycerol 3-phosphate) by esterifying an acyl-group to the sn-2 position of the glycerol backbone. PA is then transferred to the inner mitochondrial membrane to continue cardiolipin synthesis. Fourth, magnesium-dependent phosphatidate cytidylyltransferase catalyzes the conversion of PA into CDP-diacylglycerol. Fifth, CDP-diacylglycerol--glycerol-3-phosphate 3-phosphatidyltransferase synthesizes phosphatidylglycerophosphate (PGP). Sixth, phosphatidylglycerophosphatase and protein-tyrosine phosphatase dephosphorylates PGP to form phosphatidylglycerol (PG). Last, cardiolipin synthase catalyzes the synthesis of cardiolipin by transferring a phosphatidyl group from a second CDP-diacylglycerol to PG. It requires a divalent metal cation cofactor.

## References
PMID 15057822, PMID 22673903, PMID 15489334, PMID 15632090